One subsystem of SRR9222331.asm1 (Gibbons-Lab/2021_microbiome_course_data), a genome-scale metabolic model of an organism or community that the file does not name: 12 reactions and 14 genes.
The model file names no subsystems; reactions are grouped by the subsystem or pathway that their identifiers have in BiGG, VMH, KEGG or MetaCyc, so a group may be only a fragment of its pathway.

1. L-arginine transport via ABC system, EC 3.6.3.21
   L-Arginine [extracellular space] + ATP [cytosol] + H2O [cytosol] -> ADP [cytosol] + L-Arginine [cytosol] + H+ [cytosol] + Phosphate [cytosol]
   Genes: k79_41_9 or k79_49_3 or k79_4_6 or k79_89_10 or (k79_41_9 and k79_4_6) or (k79_41_8 and k79_41_9 and k79_4_6)

2. L-asparagine transport via ABC system
   L-Asparagine [extracellular space] + ATP [cytosol] + H2O [cytosol] -> ADP [cytosol] + L-Asparagine [cytosol] + H+ [cytosol] + Phosphate [cytosol]
   Genes: k79_41_9 or k79_49_3 or k79_4_6 or k79_89_10

3. Glycine transport via ABC system
   ATP [cytosol] + Glycine [extracellular space] + H2O [cytosol] -> ADP [cytosol] + Glycine [cytosol] + H+ [cytosol] + Phosphate [cytosol]
   Genes: k79_41_9 or k79_49_3 or k79_4_6 or k79_89_10

4. L-lysine transport via ABC system, EC 3.6.3.21
   ATP [cytosol] + H2O [cytosol] + L-Lysine [extracellular space] -> ADP [cytosol] + H+ [cytosol] + L-Lysine [cytosol] + Phosphate [cytosol]
   Genes: k79_1_20 or k79_41_9 or k79_49_3 or k79_4_6 or k79_89_10

5. NAabc
   ATP [cytosol] + H2O [cytosol] + Sodium [extracellular space] -> ADP [cytosol] + H+ [cytosol] + Sodium [cytosol] + Phosphate [cytosol]
   Genes: k79_78_18

6. NO3abc
   ATP [cytosol] + H2O [cytosol] + Nitrate [extracellular space] -> ADP [cytosol] + H+ [cytosol] + Nitrate [cytosol] + Phosphate [cytosol]
   Genes: k79_43_20 or k79_45_7 or k79_64_8 or (k79_64_8 and k79_64_9)

7. PHEabc
   ATP [cytosol] + H2O [cytosol] + L-Phenylalanine [extracellular space] -> ADP [cytosol] + H+ [cytosol] + L-Phenylalanine [cytosol] + Phosphate [cytosol]
   Genes: k79_41_9 or k79_49_3 or k79_4_6 or k79_89_10

8. Raffinose transport via ABC system (import)
   ATP [cytosol] + H2O [cytosol] + Raffinose [extracellular space] -> ADP [cytosol] + H+ [cytosol] + Phosphate [cytosol] + Raffinose [cytosol]
   Genes: k79_117_2 and k79_117_3

9. L-serine transport via ABC system
   ATP [cytosol] + H2O [cytosol] + L-Serine [extracellular space] -> ADP [cytosol] + H+ [cytosol] + Phosphate [cytosol] + L-Serine [cytosol]
   Genes: k79_41_9 or k79_49_3 or k79_4_6 or k79_89_10

10. L-threonine transport via ABC system
   ATP [cytosol] + H2O [cytosol] + L-Threonine [extracellular space] -> ADP [cytosol] + H+ [cytosol] + Phosphate [cytosol] + L-Threonine [cytosol]
   Genes: k79_41_9 or k79_49_3 or k79_4_6 or k79_89_10 or (k79_43_26 and k79_78_18)

11. TRPabc
   ATP [cytosol] + H2O [cytosol] + L-Tryptophan [extracellular space] -> ADP [cytosol] + H+ [cytosol] + Phosphate [cytosol] + L-Tryptophan [cytosol]
   Genes: k79_41_9 or k79_49_3 or k79_4_6 or k79_89_10

12. TYRabc
   ATP [cytosol] + H2O [cytosol] + L-Tyrosine [extracellular space] -> ADP [cytosol] + H+ [cytosol] + Phosphate [cytosol] + L-Tyrosine [cytosol]
   Genes: k79_41_9 or k79_49_3 or k79_4_6 or k79_89_10

Genes: k79_41_9, k79_49_3, k79_4_6, k79_89_10, k79_41_8, k79_1_20, k79_78_18, k79_43_20, k79_45_7, k79_64_8, k79_64_9, k79_117_2, k79_117_3, k79_43_26

Subsystem: ATP-driven transport